One subsystem of ixeh674 (xw685813-arch/ecixeh674), a genome-scale metabolic model of an organism or community that the file does not name: 14 reactions and 13 genes.
The model file names no subsystems; reactions are grouped by the subsystem or pathway that their identifiers have in BiGG, VMH, KEGG or MetaCyc, so a group may be only a fragment of its pathway.

- NADP + Pantoate <=> NADPH + H+ + 2-Dehydropantoate in the cytosol. (R)-Pantoate:NADP+ 2-oxidoreductase (EC 1.1.1.169), encoded by Ethha_2622. Rhea 16235, 16236; KEGG R02472; MetaNetX MNXR97779, MNXR141943.
- H2O + 3-Methyl-2-oxobutanoate + 5-10-Methylenetetrahydrofolate <=> Tetrahydrofolate + 2-Dehydropantoate in the cytosol. 5,10-Methylenetetrahydrofolate:3-methyl-2-oxobutanoate hydroxymethyltransferase (EC 2.1.2.11), encoded by Ethha_0066. Rhea 11827; KEGG R01226; MetaNetX MNXR141870, MNXR139028.
- ATP + PAN => ADP + H+ + 4-phosphopantothenate in the cytosol. ATP:pantothenate 4'-phosphotransferase (EC 2.7.1.33), encoded by Ethha_2180. Rhea 16374, 16376; KEGG R03018; MetaNetX MNXR139165, MNXR103050.
- CTP + L-Cysteine + 4-phosphopantothenate => PPi + CMP + 2 H+ + (R)-4'-Phosphopantothenoyl-L-cysteine in the cytosol. (R)-4'-Phosphopantothenate:L-cysteine ligase (EC 6.3.2.5), encoded by Ethha_1431. Rhea 19398, 19400; KEGG R04231; MetaNetX MNXR103119.
- H+ + (R)-4'-Phosphopantothenoyl-L-cysteine => CO2 + Phosphopantetheine in the cytosol. N-[(R)-4'-Phosphopantothenoyl]-L-cysteine carboxy-lyase (EC 4.1.1.36), encoded by Ethha_1430. Rhea 16796, 16794; KEGG R03269; MetaNetX MNXR103098, MNXR141985.
- ATP + Phosphopantetheine => PPi + Dephospho-CoA in the cytosol. ATP:pantetheine-4'-phosphate adenylyltransferase (EC 2.7.7.3), encoded by Ethha_2061. Rhea 19802, 19804; KEGG R03035; MetaNetX MNXR141973, MNXR138056.
- ATP + Dephospho-CoA => ADP + CoA + H+ in the cytosol. ATP:dephospho-CoA 3'-phosphotransferase (EC 2.7.1.24), encoded by Ethha_2718. Rhea 18246, 18248; KEGG R00130; MetaNetX MNXR97762.
- ATP + L-Cysteine + 4-phosphopantothenate => PPi + AMP + 2 H+ + (R)-4'-Phosphopantothenoyl-L-cysteine in the cytosol. (R)-4'-Phosphopantothenate:L-cysteine ligase (EC 6.3.2.5, 6.3.2.51), encoded by Ethha_1431. Rhea 25159, 25157; KEGG R04230; MetaNetX MNXR103120.
- ATP + Pantetheine => ADP + H+ + Phosphopantetheine in the cytosol. ATP:pantothenate 4'-phosphotransferase (EC 2.7.1.33, 2.7.1.34), encoded by Ethha_2180. Rhea 22475; KEGG R02971; MetaNetX MNXR138055, MNXR95885.
- CoA + apo-ACP <=> Adenosine 3-5-bisphosphate + ACP in the cytosol. CoA:apo-[acyl-carrier-protein] pantetheinephosphotransferase (EC 2.7.8.7, 2.7.8.-), encoded by Ethha_1961. Rhea 12071; KEGG R01625; MetaNetX MNXR107095, MNXR95403.
- ATP + N-Pantothenoylcysteine => ADP + H+ + (R)-4'-Phosphopantothenoyl-L-cysteine in the cytosol. ATP:pantothenate 4'-phosphotransferase (EC 2.7.1.33), encoded by Ethha_2180. KEGG R04391; MetaNetX MNXR95866.
- 2 Pyruvate + H+ => CO2 + ALCTT in the cytosol. 2-Acetolactate pyruvate-lyase (carboxylating) (EC 2.2.1.6), encoded by Ethha_0929 or Ethha_0181 or Ethha_0182.
- NADPH + H+ + ALCTT <=> NADP + 2,3-Dihydroxy-isovalerate in the cytosol. 2,3-Dihydroxy-3-methylbutanoate:NADP+ oxidoreductase (isomerizing) (EC 1.1.1.86), encoded by Ethha_0183. KEGG R03051; MetaNetX MNXR107913.
- 2,3-Dihydroxy-isovalerate => H2O + 3-Methyl-2-oxobutanoate in the cytosol. 2,3-Dihydroxy-3-methylbutanoate hydro-lyase (EC 4.2.1.9), encoded by Ethha_0153. Rhea 20939, 24810; KEGG R01209; MetaNetX MNXR106867.

Genes: Ethha_2718, Ethha_0066, Ethha_2622, Ethha_2180, Ethha_2061, Ethha_1431, Ethha_1430, Ethha_1961, Ethha_0183, Ethha_0153, Ethha_0929, Ethha_0181, Ethha_0182

Subsystem: Pantothenate and CoA biosynthesis